Organism: Homo sapiens
Category: Metabolite Pathway / Metabolic

Reactions and transport:
1. NADH + Dihydroxyacetone phosphate + Hydrogen Ion => NAD + Glycerol 3-phosphate; catalyst: Glycerol-3-phosphate dehydrogenase [NAD(+)], cytoplasmic (GPD1)
2. Arachidonyl-CoA + Glycerol 3-phosphate => Coenzyme A + LPA(20:4(5Z,8Z,11Z,14Z)/0:0); catalyst: Glycerol-3-phosphate acyltransferase 1, mitochondrial (GPAM)
3. LPA(20:4(5Z,8Z,11Z,14Z)/0:0) + Arachidonyl-CoA => Coenzyme A + PA(20:4(5Z,8Z,11Z,14Z)/20:4(5Z,8Z,11Z,14Z)); catalyst: 1-acyl-sn-glycerol-3-phosphate acyltransferase alpha (AGPAT1)
4. Water + PA(20:4(5Z,8Z,11Z,14Z)/20:4(5Z,8Z,11Z,14Z)) => Phosphate + DG(20:4(5Z,8Z,11Z,14Z)/20:4(5Z,8Z,11Z,14Z)/0:0); catalyst: Phosphatidate phosphatase LPIN1 (LPIN1)
5. Clupanodonoyl-CoA + DG(20:4(5Z,8Z,11Z,14Z)/20:4(5Z,8Z,11Z,14Z)/0:0) => Coenzyme A + TG(20:4(5Z,8Z,11Z,14Z)/20:4(5Z,8Z,11Z,14Z)/22:5(7Z,10Z,13Z,16Z,19Z)); catalyst: Diacylglycerol O-acyltransferase 1 (DGAT1)

Linked pathways:
Glycolysis via Dihydroxyacetone phosphate

Proteins:
Glycerol-3-phosphate acyltransferase 1, mitochondrial (GPAM, Q9HCL2); Glycerol-3-phosphate dehydrogenase [NAD(+)], cytoplasmic (GPD1, P21695); 1-acyl-sn-glycerol-3-phosphate acyltransferase alpha (AGPAT1, Q99943); Diacylglycerol O-acyltransferase 1 (DGAT1, O75907); Phosphatidate phosphatase LPIN1 (LPIN1, Q14693)

Metabolites:
Arachidonyl-CoA; Clupanodonoyl-CoA; Coenzyme A; DG(20:4(5Z,8Z,11Z,14Z)/20:4(5Z,8Z,11Z,14Z)/0:0); Dihydroxyacetone phosphate; Glycerol 3-phosphate; Hydrogen Ion; LPA(20:4(5Z,8Z,11Z,14Z)/0:0); NAD; NADH; PA(20:4(5Z,8Z,11Z,14Z)/20:4(5Z,8Z,11Z,14Z)); Phosphate; TG(20:4(5Z,8Z,11Z,14Z)/20:4(5Z,8Z,11Z,14Z)/22:5(7Z,10Z,13Z,16Z,19Z)); Water

Description:
A triglyceride (TG, triacylglycerol, TAG, or triacylglyceride) is an ester derived from glycerol and three fatty acids. Triglycerides are the main constituents of body fat in humans and other animals, as well as vegetable fat. They are also present in the blood to enable the bidirectional transference of adipose fat and blood glucose from the liver, and are a major component of human skin oils. (Wikipedia) De novo biosynthesis of triglycerides is also known as the phosphatidic acid pathway, and it is mainly associated with the liver and adipose tissue. All membrane-localized enzymes are coloured dark green in the image. First, dihydroxyacetone phosphate (or glycerone phosphate) from glycolysis is used by the cytosolic enzyme glycerol-3-phosphate dehydrogenase [NAD(+)] to synthesize sn-glycerol 3-phosphate. Second, the mitochondrial outer membrane enzyme glycerol-3-phosphate acyltransferase esterifies an acyl-group to the sn-1 position of sn-glycerol 3-phosphate to form 1-acyl-sn-glycerol 3-phosphate (lysophosphatidic acid or LPA). The next three steps are localized to the endoplasmic reticulum membrane. The enzyme 1-acyl-sn-glycerol-3-phosphate acyltransferase converts LPA into phosphatidic acid (1,2-diacyl-sn-glycerol 3-phosphate) by esterifying an acyl-group to the sn-2 position of the glycerol backbone. Next, magnesium-dependent phosphatidate phosphatase catalyzes the conversion of phosphatidic acid into diacylglycerol. Last, the enzyme diacylglycerol O-acyltransferase synthesizes triacylglycerol from diacylglycerol and a fatty acyl-CoA.

References:
PMID 18238778, PMID 21873652, PMID 16214399, PMID 8944226, PMID 24549054, PMID 7772607, PMID 14702039, PMID 17974005

Pathway: De Novo Triacylglycerol Biosynthesis TG(20:4(5Z,8Z,11Z,14Z)/20:4(5Z,8Z,11Z,14Z)/22:5(7Z,10Z,13Z,16Z,19Z)) (SMP0024884, PW025759)